Path2Models BMID000000140226: Fatty acid elongation
Organism: Streptococcus sanguinis (strain SK36)
1 reaction.
The model assigns no subsystems; reactions are grouped by the KEGG pathway of their KEGG reaction, so a group may be only a fragment of its pathway. Arrows are two-way because the pipeline did not curate directions.

1. (S)-Hydroxydecanoyl-CoA hydro-lyase, EC 4.2.1.17, 4.2.1.74
   H2O + trans-dec-2-enoyl-CoA <=> (S)-3-hydroxydecanoyl-CoA  (intracellular)